beta-Alanine metabolism in Saccharopolyspora erythraea NRRL 2338
Subsystem of KBase model GCF_000062885.1, a genome-scale metabolic model of Saccharopolyspora erythraea NRRL 2338. It holds 6 reactions and 35 genes.
The model file names no subsystems; reactions are grouped by the subsystem or pathway that their identifiers have in BiGG, VMH, KEGG or MetaCyc, so a group may be only a fragment of its pathway.

reaction | equation | compartment | EC | gene rule | PMID
rxn00501_c0: 3-Oxopropanoate:NAD+ oxidoreductase (decarboxylating, CoA-acetylating) | NAD + CoA + 3-Oxopropanoate <-> NADH + CO2 + Acetyl-CoA | cytosol | 1.2.1.18, 1.2.1.27 | (SACE_RS25025 and SACE_RS22660) or SACE_RS07130 | -
rxn00656_c0: L-Alanine:3-oxopropanoate aminotransferase | L-Alanine + 3-Oxopropanoate <-> Pyruvate + beta-Alanine | cytosol | 2.6.1.18 | SACE_RS27185 and SACE_RS22665 | -
rxn00653_c0: 3-aminopropanal:NAD+ oxidoreductase | NADH + 2 H+ + beta-Alanine <-> H2O + NAD + 3-Aminopropanal | cytosol | 1.2.1.-, 1.2.1.19, 1.2.1.3 | SACE_RS23885 and SACE_RS19255 and exaC and SACE_RS12690 and SACE_RS31585 and exaC and SACE_RS06565 and SACE_RS19950 and SACE_RS14045 and SACE_RS12815 and SACE_RS31580 and SACE_RS30010 | -
rxn01791_c0: (R)-Pantoate:beta-alanine ligase (AMP-forming) | ATP + beta-Alanine + Pantoate -> PPi + AMP + 2 H+ + PAN | cytosol | 6.3.2.1 | panC and panC | -
rxn02181_c0: 3-Hydroxypropionyl-CoA hydro-lyase | 3-Hydroxypropanoyl-CoA <-> H2O + Acrylyl-CoA | cytosol | 4.2.1.116, 4.2.1.17 | SACE_RS15185 and SACE_RS18145 and SACE_RS10710 and SACE_RS13345 and SACE_RS05025 and SACE_RS23215 and SACE_RS14645 and SACE_RS26105 and SACE_RS22170 and SACE_RS14960 and SACE_RS08950 and SACE_RS29795 and SACE_RS18755 and SACE_RS19355 and SACE_RS27830 and SACE_RS19485 and SACE_RS13305 | -
rxn00346_c0: L-aspartate 1-carboxy-lyase (beta-alanine-forming) | L-Aspartate + H+ -> CO2 + beta-Alanine | cytosol | 4.1.1.11, 4.1.1.15 | panD | -